EMBL GEMs Stenotrophomonas rhizophila QL P4: Methylglyoxal Metabolism
Organism: Stenotrophomonas rhizophila QL P4
5 reactions and 8 genes.
The model file names no subsystems; reactions are grouped by the subsystem or pathway that their identifiers have in BiGG, VMH, KEGG or MetaCyc, so a group may be only a fragment of its pathway.

1. Lacaldehyde reductase (R-propane-1,2-diol forming) (LCARR), EC 1.1.1.77
   H+ + D-Lactaldehyde + NADH ⇌ (R)-Propane-1,2-diol + NAD+  (cytosol)

2. Methylglyoxal synthase (MGSA), EC 4.2.3.3
   Dihydroxyacetone phosphate → Methylglyoxal + Phosphate  (cytosol)
   Genes: WP_068854483.1 (can also be spontaneous)

3. Aldose reductase (methylglyoxal) (ALR2), EC 1.1.1.-
   H+ + Methylglyoxal + NADPH → Acetol + NADP+  (cytosol)
   Genes: WP_068849293.1 or WP_068849501.1 or WP_068854435.1

4. Lactoylglutathione lyase (LGTHL), EC 4.4.1.5
   Reduced glutathione + Methylglyoxal → (R)-S-Lactoylglutathione  (cytosol)
   Genes: WP_068853577.1 or WP_068854081.1

5. Hydroxyacylglutathione hydrolase (GLYOX), EC 3.1.2.6
   H2O + (R)-S-Lactoylglutathione → Reduced glutathione + H+ + D-Lactate  (cytosol)
   Genes: WP_068849584.1 or WP_068853857.1